CP008896 (sDiegoMart/coralme): Alternate Carbon and Nitrogen source, Amines and Polyamines Metabolism
Organism: an organism or community that the file does not name
5 reactions and 10 genes.
The model file names no subsystems; reactions are grouped by the subsystem or pathway that their identifiers have in BiGG, VMH, KEGG or MetaCyc, so a group may be only a fragment of its pathway.

1. Betaine-aldehyde dehydrogenase (BETALDHy), EC 1.2.1.8
   H2O + NADP+ + Betaine aldehyde → 2 H+ + NADPH + Glycine betaine  (cytosol)
   Genes: G_PA14_70950
   Rhea 30067, 30068; KEGG R02566; MetaNetX MNXR96238

2. CHOLINE-SULFATASE-RXN (CHOLSH), EC 3.1.6.6
   H2O + Choline sulfate → H+ + Sulfate + Choline  (cytosol)
   Genes: G_PA14_00380
   Rhea 20820, 20821; KEGG R01028; MetaNetX MNXR96704

3. Carnitine 3 dehydrogenase (CRNDH), EC 1.1.1.108, 3.1.2.-
   NAD+ + L-Carnitine → H+ + NADH + 3 dehydrocarnitine  (cytosol)
   Genes: G_PA14_71120 and G_PA14_71140

4. Glycine betaine CoA thioesterase (GLYBCOAT), EC 2.8.3.5
   H2O + Glycine betaine coenzyme A → H+ + CoA + Glycine betaine  (cytosol)
   Genes: G_PA14_38660 and G_PA14_38640

5. Dimethylglycine dehydrogenase (DMGDH2), EC 3.4.13.19
   H2O + FMN + N,N-Dimethylglycine ⇌ Formaldehyde + Reduced FMN + Sarcosine  (cytosol)
   Genes: G_PA14_71240 and G_PA14_71250 and G_PA14_71260 and G_PA14_71280

Genes: G_PA14_70950, G_PA14_00380, G_PA14_71120, G_PA14_71140, G_PA14_38660, G_PA14_38640, G_PA14_71240, G_PA14_71250, G_PA14_71260, G_PA14_71280